One subsystem of GCF_916862475 (apachecolab/GEM-Generation-Pipeline), a genome-scale metabolic model of an organism or community that the file does not name: 16 reactions and 7 genes.
The model file names no subsystems; reactions are grouped by the subsystem or pathway that their identifiers have in BiGG, VMH, KEGG or MetaCyc, so a group may be only a fragment of its pathway.

1. 2-Acetolactate methylmutase
   (S)-2-Acetolactate → 2-Oxo-3-hydroxyisovalerate  (cytosol)
   Genes: WP_156697747.1

2. (R)-2,3-Dihydroxy-3-methylbutanoate:NADP+ oxidoreductase
   (R)-2,3-Dihydroxy-3-methylbutanoate + NADP+ ⇌ 2-Oxo-3-hydroxyisovalerate + H+ + NADPH  (cytosol)
   Genes: WP_156697747.1

3. Aminopeptidase
   Gly asn L + H2O ⇌ L-Asparagine + Glycine  (cytosol)
   Genes: WP_228942282.1

4. Aminopeptidase
   Gly asp L + H2O ⇌ L-Aspartate + Glycine  (cytosol)
   Genes: WP_228942282.1

5. Aminopeptidase
   Ala L asp L + H2O ⇌ L-Alanine + L-Aspartate  (cytosol)
   Genes: WP_228942282.1

6. L-alanine dehydrogenase, EC 1.4.1.1
   L-Alanine + H2O + NAD+ → H+ + NADH + Ammonium + Pyruvate  (cytosol)
   Genes: WP_228943250.1

7. Aminopeptidase
   H2O + H+ + Met L ala L C8H16N2O3S ⇌ L-Alanine + L-Methionine  (cytosol)
   Genes: WP_228942282.1

8. Aminopeptidase
   Ala L glu L + H2O ⇌ L-Alanine + L-Glutamate  (cytosol)
   Genes: WP_228942282.1

9. Aminopeptidase
   Gly glu L + H2O ⇌ L-Glutamate + Glycine  (cytosol)
   Genes: WP_228942282.1

10. Ornithine transacetylase, EC 2.3.1.35
   N2-Acetyl-L-ornithine + L-Glutamate ⇌ N-Acetyl-L-glutamate + Ornithine  (cytosol)
   Genes: WP_228943053.1

11. Aminopeptidase
   Gly pro L C7H12N2O3 + H2O → Glycine + H+ + L-Proline  (cytosol)
   Genes: WP_228942282.1

12. Aminopeptidase
   H2O + Proline-histidine-glutamine tripeptide → L-Glutamate + L-Histidine + L-Proline  (cytosol)
   Genes: WP_228942282.1

13. Aminopeptidase
   H2O + Serine-glutamine-glycine tripeptide → L-Glutamate + Glycine + L-Serine  (cytosol)
   Genes: WP_228942282.1

14. Histidinol-phosphatase
   H2O + L-Histidinol phosphate → L-Histidinol + Phosphate  (cytosol)
   Genes: WP_056864015.1

15. Pyridoxal-5-phosphate synthase
   Glyceraldehyde 3-phosphate + L-Glutamine + Alpha-D-Ribose 5-phosphate → L-Glutamate + 3 H2O + H+ + Phosphate + Pyridoxal 5'-phosphate  (cytosol)
   Genes: WP_056862745.1 and WP_228942076.1

16. Phospho-threonine phosphatase
   H2O + L-Threonine O-3-phosphate ⇌ Phosphate + L-Threonine  (cytosol)

Subsystem: Amino Acid Metabolism